KBase model GCF_000024945.1, a genome-scale metabolic model of Veillonella parvula DSM 2008: subsystems with one or two reactions
The model file names no subsystems; reactions are grouped by the subsystem or pathway that their identifiers have in BiGG, VMH, KEGG or MetaCyc, so a group may be only a fragment of its pathway.

1. Isochorismate pyruvate-hydrolase, EC 3.3.2.1
   H2O + Isochorismate -> Pyruvate + 2,3-Dihydroxy-2,3-dihydrobenzoate  (cytosol)
   Genes: VPAR_RS00565
Subsystem: Biosynthesis of siderophore group nonribosomal peptides

1. L-lysine carboxy-lyase (cadaverine-forming), EC 4.1.1.18
   L-Lysine + H+ -> CO2 + Cadaverine  (cytosol)
   Genes: VPAR_RS03100
2. 6-Amino-2-oxohexanoate cyclation
   2-Oxo-6-aminocaproate -> H2O + H+ + delta1-Piperideine-2-carboxylate  (cytosol)
Subsystem: Lysine degradation

1. 2-phenylacetamide amidohydrolase, EC 3.5.1.4
   H2O + H+ + 2-Phenylacetamide <-> NH3 + PACT  (cytosol)
   Genes: VPAR_RS01955
2. L-Phenylalanine:2-oxoglutarate aminotransferase, EC 2.6.1.1, 2.6.1.5, 2.6.1.57
   2-Oxoglutarate + L-Phenylalanine <-> L-Glutamate + Phenylpyruvate  (cytosol)
   Genes: VPAR_RS05590 or VPAR_RS00665
Subsystem: Phenylalanine metabolism

1. D-arabinose-5-phosphate aldose-ketose-isomerase, EC 5.3.1.13
   D-Arabinose5-phosphate <-> D-Ribulose5-phosphate  (cytosol)
   Genes: VPAR_RS02750
Subsystem: superpathway of (Kdo)2-lipid A biosynthesis

1. diphosphate phosphohydrolase, EC 3.6.1.1
   H2O + PPi -> 2 Phosphate + H+  (cytosol)
   Genes: VPAR_RS05060
Subsystem: (aminomethyl)phosphonate degradation

1. heptosyltransferase I (LPS core synthesis), EC 2.4.-.-
   3 H+ + kdo2-lipid a + ADP-L-glycero-D-manno-heptose <-> ADP + heptosyl-kdo2-lipidA  (cytosol)
   Genes: VPAR_RS03830
2. heptosyltransferase II (LPS core synthesis), EC 2.-.-.-
   ADP-L-glycero-D-manno-heptose + heptosyl-kdo2-lipidA <-> ADP + heptosyl-heptosyl-kdo2-lipidA  (cytosol)
   Genes: VPAR_RS01975 and VPAR_RS03835
Subsystem: Lipid A-core biosynthesis (E. coli K-12)

1. O3-acetyl-L-serine:thiosulfate 2-amino-2-carboxyethyltransferase (reducing, L-cysteine-forming), EC 2.5.1.47, 2.5.1.49
   H2S2O3 + O-Acetyl-L-serine + trdrd -> Acetate + H+ + Sulfite + L-Cysteine + trdox  (cytosol)
   Genes: VPAR_RS00705 and VPAR_RS08090
Subsystem: Cysteine Metabolism

1. ATP:acetate phosphotransferase, EC 2.7.2.1, 2.7.2.15
   ATP + Acetate <-> ADP + Acetylphosphate  (cytosol)
   Genes: VPAR_RS06220
2. acetyl-CoA:phosphate acetyltransferase, EC 2.3.1.8
   Phosphate + Acetyl-CoA <-> CoA + Acetylphosphate  (cytosol)
   Genes: VPAR_RS08775
Subsystem: Taurine and hypotaurine metabolism

1. H2Ot5
   H2O [cytosol] -> H2O [extracellular space]
2. GLUt2
   L-Glutamate [extracellular space] + H+ [extracellular space] <-> L-Glutamate [cytosol] + H+ [cytosol]
   Genes: VPAR_RS08205
Subsystem: Transport, Vacuolar

1. dihydroorotic acid (menaquinone-8), EC 1.3.3.1
   S-Dihydroorotate + Menaquinone 8 -> Orotate + Menaquinol 8  (cytosol)
   Genes: VPAR_RS02865 and VPAR_RS02870
Subsystem: Purine and Pyrimidine Biosynthesis

1. ATP:D-fructose-1-phosphate 6-phosphotransferase, EC 2.7.1.56
   ATP + D-fructose-1-phosphate <-> ADP + H+ + D-fructose-1,6-bisphosphate  (cytosol)
   Genes: VPAR_RS08065
2. D-Fructose 1-phosphate D-glyceraldehyde-3-phosphate-lyase, EC 4.1.2.13
   D-fructose-1-phosphate <-> Glycerone-phosphate + D-Glyceraldehyde  (cytosol)
   Genes: VPAR_RS05815
Subsystem: Fructose and mannose metabolism

1. Acetyl-CoA:acetyl-CoA C-acetyltransferase, EC 2.3.1.9
   2 Acetyl-CoA <-> CoA + Acetoacetyl-CoA  (cytosol)
   Genes: VPAR_RS03300 or VPAR_RS03300
Subsystem: Fatty Acid Degradation

1. UDP-N-acetyl-D-mannosamine:N-acetyl-beta-D-glucosaminyldiphosphoundecaprenol beta-1,4-N-acetylmannosaminyltransferase, EC 2.4.1.187
   UDP-N-acetyl-D-mannosamine + Undecaprenyl diphospho N-acetyl-glucosamine <-> UDP + N-Acetyl-beta-D-mannosaminyl-1,4-N-acetyl-D- glucosaminyldiphosphoundecaprenol  (cytosol)
   Genes: VPAR_RS05325
Subsystem: poly(ribitol phosphate) wall teichoic acid biosynthesis I (B. subtilis)

1. trans-hexaprenyltranstransferase, EC 2.5.1.-, 2.5.1.30
   Isopentenyldiphosphate + all-trans-Hexaprenyl diphosphate -> PPi + H+ + all-trans-Heptaprenyl diphosphate  (cytosol)
   Genes: VPAR_RS06325
Subsystem: Teichoic acid biosynthesis

1. acyl-CoA:sn-glycerol-3-phosphate 1-O-acyltransferase, EC 2.3.1.15
   Glycerol-3-phosphate + strcoa -> CoA + 1-octadecanoyl-sn-glycerol 3-phosphate  (cytosol)
   Genes: VPAR_RS04225 and VPAR_RS03520
Subsystem: superpathway of phospholipid biosynthesis I (bacteria)

1. Sedoheptulose 1,7-bisphosphate D-glyceraldehyde-3-phosphate-lyase, EC 4.1.2.-, 4.1.2.13
   Sedoheptulose 1,7-bisphosphate <-> Glycerone-phosphate + D-Erythrose4-phosphate  (cytosol)
   Genes: VPAR_RS05815
2. D-Fructose 6-phosphate:D-glyceraldehyde-3-phosphate glycolaldehyde transferase, EC 2.2.1.1
   D-fructose-6-phosphate + Glyceraldehyde3-phosphate <-> D-Xylulose5-phosphate + D-Erythrose4-phosphate  (cytosol)
   Genes: VPAR_RS04065 or VPAR_RS04060
Subsystem: Carbon fixation in photosynthetic organisms

1. Acylamide aminohydrolase, EC 3.5.1.4
   H2O + Benzamide -> NH3 + Benzoate  (cytosol)
   Genes: VPAR_RS01955
Subsystem: Aminobenzoate degradation

1. Superoxide:superoxide oxidoreductase, EC 1.15.1.1
   2 H+ + 2 O2- -> O2 + H2O2  (cytosol)
   Genes: VPAR_RS08805
Subsystem: superoxide radicals degradation

1. GTP 7,8-8,9-dihydrolase, EC 3.5.4.16
   H2O + GTP -> Formate + H+ + 7,8-Dihydroneopterin 3'-triphosphate  (cytosol)
   Genes: VPAR_RS06025 and VPAR_RS02500
2. 1,4-dihydroxy-2-naphthoate octaprenyltransferase, EC 2.5.1.74
   1-4-Dihydroxy-2-naphthoate + Farnesylfarnesylgeraniol -> CO2 + PPi + 2-Demethylmenaquinol 8  (cytosol)
Subsystem: superpathway of chorismate metabolism

1. carbonate hydro-lyase (carbon-dioxide-forming), EC 4.2.1.1
   H+ + H2CO3 <-> H2O + CO2  (cytosol)
   Genes: VPAR_RS06615 and VPAR_RS01165
Subsystem: Nitrogen metabolism

1. fumarate reductase, EC 1.3.99.1
   Fumarate + Menaquinol 8 <-> Succinate + Menaquinone 8  (cytosol)
   Genes: VPAR_RS08720 or (VPAR_RS08720 and VPAR_RS08715)
2. fumarate reductase, EC 1.3.99.1
   Fumarate + 2-Demethylmenaquinol 8 <-> Succinate + 2-Demethylmenaquinone 8  (cytosol)
   Genes: VPAR_RS08720 or (VPAR_RS08720 and VPAR_RS08715)
Subsystem: Citric Acid Cycle

1. Farnesyl diphosphate:Isopentenyl diphosphate farnesyl cistransferase, EC 2.5.1.-
   Isopentenyldiphosphate + Farnesyldiphosphate -> PPi + H+ + trans,trans,cis-Geranylgeranyl diphosphate  (cytosol)
   Genes: VPAR_RS04365
Subsystem: rubber biosynthesis

1. F(1)-ATPase, EC 3.6.3.14, 7.1.2.2
   ADP [cytosol] + Phosphate [cytosol] + 4 H+ [extracellular space] <-> H2O [cytosol] + ATP [cytosol] + 3 H+ [cytosol]
   Genes: VPAR_RS07860 and VPAR_RS07855 and VPAR_RS07850 and VPAR_RS07840 and VPAR_RS07845
Subsystem: ATP biosynthesis

1. S-adenosyl-L-methionine:uroporphyrinogen-III C-methyltransferase, EC 2.1.1.107
   S-Adenosyl-L-methionine + UroporphyrinogenIII <-> S-Adenosyl-homocysteine + H+ + Precorrin 1  (cytosol)
   Genes: VPAR_RS07225
2. S-adenosyl-L-methionine:precorrin-1 C-methyltransferase, EC 2.1.1.107
   S-Adenosyl-L-methionine + Precorrin 1 <-> S-Adenosyl-homocysteine + Precorrin 2  (cytosol)
   Genes: VPAR_RS07225
Subsystem: adenosylcobalamin biosynthesis II (aerobic)

1. Acetoacetate:CoA ligase (AMP-forming), EC 6.2.1.16
   ATP + CoA + Acetoacetate -> PPi + AMP + H+ + Acetoacetyl-CoA  (cytosol)
   Genes: VPAR_RS03305
Subsystem: Butanoate metabolism

1. geranylgeranyl-diphosphate:isopentenyl-diphosphate transtransferase, EC 2.5.1.81
   Isopentenyldiphosphate + Geranylgeranyl diphosphate -> PPi + H+ + pendp  (cytosol)
   Genes: VPAR_RS06325
Subsystem: ophiobolin F biosynthesis

1. UDP-N-acetyl-D-glucosamine:undecaprenyl-phosphate N-acetyl-D-glucosamine phosphotransferase, EC 2.7.8.33
   UDP-N-acetylglucosamine + Undecaprenylphosphate <-> UMP + Undecaprenyl diphospho N-acetyl-glucosamine  (cytosol)
   Genes: VPAR_RS07895
Subsystem: enterobacterial common antigen biosynthesis

1. fumarate reductase complex (i.e. FRD, involved in anaerobic respiration, repressed in aerobic respiration), EC 1.3.5.1, 1.3.99.1
   Succinate + Ubiquinone-8 <-> Fumarate + Ubiquinol-8  (cytosol)
   Genes: VPAR_RS08720 or (VPAR_RS08720 and VPAR_RS08715)
Subsystem: aerobic respiration I (cytochrome c)

1. PPTT, EC 2.5.1.-, 2.5.1.33
   Isopentenyldiphosphate + pendp -> PPi + H+ + all-trans-Hexaprenyl diphosphate  (cytosol)
   Genes: VPAR_RS06325
Subsystem: Quinone Biosynthesis

1. ATP:selenide, water phosphotransferase, EC 2.7.9.3
   H2O + ATP + Selenide <-> Phosphate + AMP + 2 H+ + Selenophosphate  (cytosol)
   Genes: VPAR_RS01585
Subsystem: Selenocompound metabolism

1. 4-Carboxymuconolactone carboxy-lyase, EC 4.1.1.44
   H+ + 4-Carboxymuconolactone -> CO2 + 3-oxoadipate-enol-lactone  (cytosol)
   Genes: VPAR_RS08845 and VPAR_RS09075
Subsystem: Benzoate degradation

1. S-methylmethionine homocysteine transmethylase, EC 2.1.1.10
   Homocysteine + S-Methyl-L-methionine <-> 2 L-Methionine + H+  (cytosol)
   Genes: VPAR_RS01785
Subsystem: L-methionine salvage from L-homocysteine

1. L-aspartate 1-carboxy-lyase (beta-alanine-forming), EC 4.1.1.11, 4.1.1.15
   L-Aspartate + H+ -> CO2 + beta-Alanine  (cytosol)
   Genes: VPAR_RS04715
2. (R)-Pantoate:beta-alanine ligase (AMP-forming), EC 6.3.2.1
   ATP + beta-Alanine + Pantoate -> PPi + AMP + 2 H+ + PAN  (cytosol)
   Genes: VPAR_RS04720
Subsystem: beta-Alanine metabolism

1. pyruvic (cytochrome b1) dehydrogenase, EC 1.2.2.2, 1.2.5.1
   H2O + Pyruvate + Ubiquinone-8 -> CO2 + Acetate + Ubiquinol-8  (cytosol)
   Genes: VPAR_RS04830
Subsystem: pyruvate to cytochrome bo oxidase electron transfer

1. acyl-coenzyme A ligase, EC 6.2.1.3
   ATP + CoA + ocdca -> PPi + AMP + H+ + strcoa  (cytosol)
   Genes: VPAR_RS03305
2. acyl-coenzyme A ligase, EC 6.2.1.3
   ATP + CoA + Myristic acid -> PPi + AMP + H+ + Myristoyl-CoA  (cytosol)
   Genes: VPAR_RS03305
Subsystem: long-chain fatty acid activation

1. O-Succinyl-L-homoserine succinate-lyase (adding cysteine), EC 2.5.1.48
   Succinate + H+ + Cystathionine <-> L-Cysteine + O-Succinyl-L-homoserine  (cytosol)
   Genes: VPAR_RS01325
Subsystem: Methionine and cysteine metabolism

1. 2-oxoglutarate synthase (rev), EC 1.2.7.3
   CO2 + H+ + Succinyl-CoA + Reducedferredoxin <-> CoA + 2-Oxoglutarate + Oxidizedferredoxin  (cytosol)
   Genes: VPAR_RS07450 or VPAR_RS07445
Subsystem: Central Metabolism

1. Succinate:(acceptor) oxidoreductase, EC 1.3.99.1
   Fumarate + FADH2 -> FAD + Succinate + H+  (cytosol)
   Genes: VPAR_RS08720 and VPAR_RS08715
Subsystem: Carbon fixation pathways in prokaryotes

1. potassium transport out via proton antiport, EC 2.A.37.-.-
   H+ [extracellular space] + K+ [cytosol] <-> H+ [cytosol] + K+ [extracellular space]
   Genes: VPAR_RS06740 or VPAR_RS04140 or (VPAR_RS06735 and VPAR_RS04135)
Subsystem: Channel-type facilitator

1. AMID5, EC 3.5.1.4
   H2O + Acrylamide -> NH3 + Acrylate  (cytosol)
   Genes: VPAR_RS01955
Subsystem: Styrene degradation

1. adenylate kinase (Inorganic triphosphate)
   AMP + Triphosphate <-> ADP + PPi  (cytosol)
   Genes: VPAR_RS07510
Subsystem: Nucleotide Metabolism

1. (S)-dihydroorotate:quinone oxidoreductase, EC 1.3.3.1, 1.3.5.2
   S-Dihydroorotate + Ubiquinone-8 -> Orotate + Ubiquinol-8  (cytosol)
   Genes: VPAR_RS02865 and VPAR_RS02870
Subsystem: superpathway of histidine, purine, and pyrimidine biosynthesis

1. Indole-3-acetamide amidohydrolase, EC 3.5.1.4
   H2O + Indole-3-acetamide -> NH3 + Indoleacetate  (cytosol)
   Genes: VPAR_RS01955
Subsystem: Tryptophan metabolism

1. ATP:Sedoheptulose 7-phosphate 1-phosphotransferase, EC 2.7.1.11
   ATP + Sedoheptulose7-phosphate <-> ADP + H+ + Sedoheptulose 1,7-bisphosphate  (cytosol)
   Genes: VPAR_RS05425
Subsystem: sedoheptulose bisphosphate bypass

1. fatty-acid--CoA ligase (octadecenoate)
   ATP + CoA + octadecenoate -> PPi + AMP + Octadecenoyl-CoA  (cytosol)
   Genes: VPAR_RS03305
Subsystem: Fatty acid activation

1. L-Aspartate-4-semialdehyde hydro-lyase (adding pyruvate and cyclizing), EC 4.2.1.52
   Pyruvate + L-Aspartate4-semialdehyde -> 2 H2O + H+ + Dihydrodipicolinate  (cytosol)
Subsystem: L-lysine biosynthesis I

1. (S)-3-methyl-2-oxopentanoate:NAD+ 2-oxidoreductase (CoA-methylbutanoylating), EC 1.2.1.-, 1.2.1.25
   NAD + CoA + 3MOP -> NADH + CO2 + 2-Methylbutyryl-CoA  (cytosol)
Subsystem: L-isoleucine degradation I

1. 2-dehydro-3-deoxy-L-pentonate glycolaldehyde-lyase (pyruvate-forming), EC 4.1.2.18, 4.1.2.28
   Pyruvate + Glycolaldehyde -> 2-Dehydro-3-deoxy-L-pentonate  (cytosol)
2. 2-Dehydro-3-deoxy-L-arabinonate hydro-lyase, EC 4.2.1.141, 4.2.1.43
   2-Dehydro-3-deoxy-L-pentonate -> H2O + 2,5-Dioxopentanoate  (cytosol)
Subsystem: Ascorbate and aldarate metabolism

1. Fatty acid biosynthesis (n-C18:0)
   16 NADPH + 15 H+ + Acetoacetyl-ACP + 7 Malonyl-acyl-carrierprotein- -> 8 H2O + 16 NADP + 7 CO2 + 7 ACP + Octadecanoyl-ACP  (cytosol)
Subsystem: Fatty acid synthesis

1. b-ketoacyl synthetase (n-C14:0)
   12 NADPH + Acetyl-CoA + 17 H+ + 6 Malonyl-CoA -> 5 H2O + 12 NADP + 7 CoA + 6 CO2 + Myristic acid  (cytosol)
Subsystem: Lipids

1. 4-Hydroxybenzaldehyde:NADP+ oxidoreductase, EC 1.2.1.7
   H2O + NADP + p-Hydroxybenzaldehyde -> NADPH + 2 H+ + 4-Hydroxybenzoate  (cytosol)
Subsystem: Toluene degradation

1. 3-isopropylmalate dehydrogenase
   NAD + 2-Isopropylmalate -> NADH + CO2 + 4MOP  (cytosol)
Subsystem: Valine, leucine, and isoleucine metabolism

1. 4-methyl-2-oxopentanoate:NAD+ oxidoreductase (CoA-mehtylpropanoylating), EC 1.2.1.25
   NAD + CoA + 4MOP -> NADH + CO2 + Isovaleryl-CoA  (cytosol)
Subsystem: L-leucine degradation I